One subsystem of m9-EX_glc__D_e:10.0-EX_ade_e:8.33Context_Model (extrevaro/e-merlin), a genome-scale metabolic model of Escherichia coli str. K-12 substr. MG1655: 18 reactions and 17 genes.
The model file names no subsystems; reactions are grouped by the subsystem or pathway that their identifiers have in BiGG, VMH, KEGG or MetaCyc, so a group may be only a fragment of its pathway.

- 10-Formyltetrahydrofolate + 5-Amino-1-(5-Phospho-D-ribosyl)imidazole-4-carboxamide <-> 5-Formamido-1-(5-phospho-D-ribosyl)imidazole-4-carboxamide + 5,6,7,8-Tetrahydrofolate in the cytosol. Phosphoribosylaminoimidazolecarboxamide formyltransferase (EC 2.1.2.3), encoded by purH.
- H2O + IMP C10H11N4O8P <-> 5-Formamido-1-(5-phospho-D-ribosyl)imidazole-4-carboxamide in the cytosol. IMP cyclohydrolase (EC 2.1.2.3, 3.5.4.10), encoded by purH.
- 10-Formyltetrahydrofolate + N1-(5-Phospho-D-ribosyl)glycinamide <-> N2-Formyl-N1-(5-phospho-D-ribosyl)glycinamide + H+ + 5,6,7,8-Tetrahydrofolate in the cytosol. Phosphoribosylglycinamide formyltransferase (EC 2.1.2.2), encoded by purN.
- ATP C10H12N5O13P3 + N2-Formyl-N1-(5-phospho-D-ribosyl)glycinamide + L-Glutamine + H2O -> ADP C10H12N5O10P2 + 2-(Formamido)-N1-(5-phospho-D-ribosyl)acetamidine + L-Glutamate + H+ + Phosphate in the cytosol. Phosphoribosylformylglycinamidine synthase (EC 6.3.5.3), encoded by purL.
- ATP C10H12N5O13P3 + 2-(Formamido)-N1-(5-phospho-D-ribosyl)acetamidine -> ADP C10H12N5O10P2 + 5-amino-1-(5-phospho-D-ribosyl)imidazole + 2 H+ + Phosphate in the cytosol. Phosphoribosylaminoimidazole synthase (EC 6.3.3.1), encoded by purM.
- 5-amino-1-(5-phospho-D-ribosyl)imidazole-4-carboxylate <-> 5-phosphoribosyl-5-carboxyaminoimidazole in the cytosol. Phosphoribosylaminoimidazole carboxylase (mutase rxn) (EC 5.4.99.18), encoded by purE.
- L-Aspartate + GTP C10H12N5O14P3 + IMP C10H11N4O8P -> N6-(1,2-Dicarboxyethyl)-AMP + GDP C10H12N5O11P2 + 2 H+ + Phosphate in the cytosol. Adenylosuccinate synthase (EC 6.3.4.4), encoded by purA.
- L-Aspartate + Carbamoyl phosphate -> N-Carbamoyl-L-aspartate + H+ + Phosphate in the cytosol. Aspartate carbamoyltransferase (EC 2.1.3.2), encoded by pyrB or (pyrI and pyrB).
- (S)-Dihydroorotate + H2O <-> N-Carbamoyl-L-aspartate + H+ in the cytosol. Dihydroorotase (EC 3.5.2.3), encoded by pyrC.
- ATP C10H12N5O13P3 + L-Glutamine + H2O + UTP C9H11N2O15P3 -> ADP C10H12N5O10P2 + CTP C9H12N3O14P3 + L-Glutamate + 2 H+ + Phosphate in the cytosol. CTP synthase (glutamine) (EC 6.3.4.2), encoded by pyrG.
- Fumarate + (S)-Dihydroorotate -> Orotate C5H3N2O4 + Succinate in the cytosol. Fumarate dependent DHORD (EC 1.3.98.1), no gene assigned.
- Orotidine 5'-phosphate + Diphosphate <-> Orotate C5H3N2O4 + 5-Phospho-alpha-D-ribose 1-diphosphate in the cytosol. Orotate phosphoribosyltransferase (EC 2.4.2.10), encoded by pyrE.
- L-Glutamine + H2O + 5-Phospho-alpha-D-ribose 1-diphosphate -> L-Glutamate + Diphosphate + 5-Phospho-beta-D-ribosylamine in the cytosol. Glutamine phosphoribosyldiphosphate amidotransferase (EC 2.4.2.14), encoded by purF.
- ATP C10H12N5O13P3 + Glycine + 5-Phospho-beta-D-ribosylamine <-> ADP C10H12N5O10P2 + N1-(5-Phospho-D-ribosyl)glycinamide + H+ + Phosphate in the cytosol. Phosphoribosylglycinamide synthase (EC 6.3.4.13), encoded by purD.
- ATP C10H12N5O13P3 + Formate + N1-(5-Phospho-D-ribosyl)glycinamide -> ADP C10H12N5O10P2 + N2-Formyl-N1-(5-phospho-D-ribosyl)glycinamide + H+ + Phosphate in the cytosol. GAR transformylase-T (EC 2.1.2, 2.1.2.-), encoded by purT.
- H2O + NAD+ + IMP C10H11N4O8P -> H+ + NADH + Xanthosine 5'-phosphate in the cytosol. IMP dehydrogenase (EC 1.1.1.205), encoded by guaB.
- ATP C10H12N5O13P3 + L-Glutamine + H2O + Xanthosine 5'-phosphate -> AMP C10H12N5O7P + L-Glutamate + GMP C10H12N5O8P + 2 H+ + Diphosphate in the cytosol. GMP synthase (EC 6.3.5.2), encoded by guaA.
- H+ + Orotidine 5'-phosphate -> CO2 + UMP C9H11N2O9P in the cytosol. Orotidine-5'-phosphate decarboxylase (EC 4.1.1.23), encoded by pyrF.

Subsystem: Purine and Pyrimidine Biosynthesis